Pentose phosphate pathway in Limosilactobacillus fermentum
Subsystem of Lactobacillus fermentum F-6 (Tjmoutinho/Lactobacillus), a genome-scale metabolic model of Limosilactobacillus fermentum. It holds 15 reactions and 20 genes.
The model file names no subsystems; reactions are grouped by the subsystem or pathway that their identifiers have in BiGG, VMH, KEGG or MetaCyc, so a group may be only a fragment of its pathway.

1. ATP:D-ribose 5-phosphotransferase, EC 2.7.1.15
   ATP + D-Ribose <-> ADP + H+ + ribose-5-phosphate  (cytosol)
   Genes: 767453_._3_._peg_._1880 or 767453_._3_._peg_._1934 or 767453_._3_._peg_._1938

2. ATP:D-ribose-5-phosphate diphosphotransferase, EC 2.7.6.1
   ATP + ribose-5-phosphate <-> AMP + H+ + PRPP  (cytosol)
   Genes: 767453_._3_._peg_._213 or 767453_._3_._peg_._618

3. Sedoheptulose-7-phosphate:D-glyceraldehyde-3-phosphate glycolaldehyde transferase, EC 2.2.1.1
   Glyceraldehyde3-phosphate + Sedoheptulose7-phosphate <-> ribose-5-phosphate + D-Xylulose5-phosphate  (cytosol)
   Genes: 767453_._3_._peg_._1917 or 767453_._3_._peg_._1920

4. D-Ribose 1,5-phosphomutase, EC 5.4.2.2, 5.4.2.7
   Ribose 1-phosphate <-> ribose-5-phosphate  (cytosol)
   Genes: 767453_._3_._peg_._27

5. D-Ribulose-5-phosphate 3-epimerase, EC 5.1.3.1
   D-Ribulose5-phosphate <-> D-Xylulose5-phosphate  (cytosol)
   Genes: 767453_._3_._peg_._1368

6. D-Xylulose 5-phosphate D-glyceraldehyde-3-phosphate-lyase (adding phosphate; acetyl-phosphate-forming), EC 4.1.2.22, 4.1.2.9
   Phosphate + D-Xylulose5-phosphate -> H2O + Glyceraldehyde3-phosphate + Acetylphosphate  (cytosol)
   Genes: 767453_._3_._peg_._1944

7. sedoheptulose-7-phosphate:D-glyceraldehyde-3-phosphate glyceronetransferase, EC 2.2.1.2
   Glyceraldehyde3-phosphate + Sedoheptulose7-phosphate <-> D-fructose-6-phosphate + D-Erythrose4-phosphate  (cytosol)
   Genes: 767453_._3_._peg_._1918

8. 2-deoxy-D-ribose-5-phosphate acetaldehyde-lyase (D-glyceraldehyde-3-phosphate-forming), EC 4.1.2.4
   deoxyribose-5-phosphate <-> Acetaldehyde + Glyceraldehyde3-phosphate  (cytosol)
   Genes: 767453_._3_._peg_._1936

9. ATP:2-dehydro-3-deoxy-D-gluconate 6-phosphotransferase, EC 2.7.1.178, 2.7.1.45
   ATP + 2-keto-3-deoxygluconate <-> ADP + H+ + 2-Keto-3-deoxy-6-phosphogluconate  (cytosol)
   Genes: 767453_._3_._peg_._846 or 767453_._3_._peg_._848

10. ATP:(R)-glycerate 2-phosphotransferase, EC 2.7.1.-, 2.7.1.165, 2.7.1.31
   ATP + Glycerate <-> ADP + H+ + 2-Phospho-D-glycerate  (cytosol)
   Genes: 767453_._3_._peg_._1011

11. Deoxyribokinase, EC 2.7.1.15
   ADP + H+ + deoxyribose-5-phosphate <-> ATP + Thyminose  (cytosol)
   Genes: 767453_._3_._peg_._1880 or 767453_._3_._peg_._1934 or 767453_._3_._peg_._1938

12. ATP:D-Gluconate 6-phosphotransferase, EC 2.7.1.12
   ATP + GLCN <-> ADP + H+ + 6-Phospho-D-gluconate  (cytosol)
   Genes: 767453_._3_._peg_._1163 or 767453_._3_._peg_._1163

13. 6-Phospho-D-gluconate:NADP+ 2-oxidoreductase (decarboxylating), EC 1.1.1.351, 1.1.1.44
   NADP + 6-Phospho-D-gluconate -> NADPH + CO2 + D-Ribulose5-phosphate  (cytosol)
   Genes: 767453_._3_._peg_._1958

14. beta-D-Glucose-6-phosphate:NADP+ 1-oxoreductase, EC 1.1.1.49
   NADP + beta-D-Glucose 6-phosphate <-> NADPH + H+ + 6-phospho-D-glucono-1-5-lactone  (cytosol)
   Genes: 767453_._3_._peg_._1957

15. 6-Phospho-D-glucono-1,5-lactone lactonohydrolase, EC 3.1.1.31
   H2O + 6-phospho-D-glucono-1-5-lactone -> H+ + 6-Phospho-D-gluconate  (cytosol)
   Genes: 767453_._3_._peg_._1765 or 767453_._3_._peg_._584

Genes: 767453_._3_._peg_._1880, 767453_._3_._peg_._1934, 767453_._3_._peg_._1938, 767453_._3_._peg_._846, 767453_._3_._peg_._848, 767453_._3_._peg_._1368, 767453_._3_._peg_._1011, 767453_._3_._peg_._1765, 767453_._3_._peg_._584, 767453_._3_._peg_._1918, 767453_._3_._peg_._1936, 767453_._3_._peg_._213, 767453_._3_._peg_._618, 767453_._3_._peg_._1958, 767453_._3_._peg_._1944, 767453_._3_._peg_._1917, 767453_._3_._peg_._1920, 767453_._3_._peg_._1163, 767453_._3_._peg_._1957, 767453_._3_._peg_._27